# Cardiolipin Biosynthesis CL(10:0/17:0/i-18:0/i-21:0) (SMP0600408)

Organism: Rattus norvegicus
Category: Metabolite Pathway / Metabolic
Propagated by homology from SMP0178547

## Description
Cardiolipin (CL) is an important component of the inner mitochondrial membrane where it constitutes about 20% of the total lipid composition. It is essential for the optimal function of numerous enzymes that are involved in mitochondrial energy metabolism (Wikipedia). Cardiolipin biosynthesis occurs mainly in the mitochondria, but there also exists an alternative synthesis route for CDP-diacylglycerol that takes place in the endoplasmic reticulum. This second route may supplement this pathway. All membrane-localized enzymes are coloured dark green in the image. First, dihydroxyacetone phosphate (or glycerone phosphate) from glycolysis is used by the cytosolic enzyme glycerol-3-phosphate dehydrogenase [NAD(+)] to synthesize sn-glycerol 3-phosphate. Second, the mitochondrial outer membrane enzyme glycerol-3-phosphate acyltransferase esterifies an acyl-group to the sn-1 position of sn-glycerol 3-phosphate to form 1-acyl-sn-glycerol 3-phosphate (lysophosphatidic acid or LPA). Third, the enzyme 1-acyl-sn-glycerol-3-phosphate acyltransferase converts LPA into phosphatidic acid (PA or 1,2-diacyl-sn-glycerol 3-phosphate) by esterifying an acyl-group to the sn-2 position of the glycerol backbone. PA is then transferred to the inner mitochondrial membrane to continue cardiolipin synthesis. Fourth, magnesium-dependent phosphatidate cytidylyltransferase catalyzes the conversion of PA into CDP-diacylglycerol. Fifth, CDP-diacylglycerol--glycerol-3-phosphate 3-phosphatidyltransferase synthesizes phosphatidylglycerophosphate (PGP). Sixth, phosphatidylglycerophosphatase and protein-tyrosine phosphatase dephosphorylates PGP to form phosphatidylglycerol (PG). Last, cardiolipin synthase catalyzes the synthesis of cardiolipin by transferring a phosphatidyl group from a second CDP-diacylglycerol to PG. It requires a divalent metal cation cofactor.

## References
PMID 15057822, PMID 22673903, PMID 15489334, PMID 15632090